Sulfur metabolism in Zobellia galactanivorans
Subsystem of KBase model GCF_000973105.1, a genome-scale metabolic model of Zobellia galactanivorans. It holds 3 reactions and 3 genes.
The model file names no subsystems; reactions are grouped by the subsystem or pathway that their identifiers have in BiGG, VMH, KEGG or MetaCyc, so a group may be only a fragment of its pathway.

1. AMP,sulfite:thioredoxin-disulfide oxidoreductase(adenosine-5'-phosphosulfate-forming), EC 1.8.4.10
   APS + trdrd => AMP + H+ + Sulfite + trdox  (cytosol)
   Genes: ZOBGAL_RS03990
   KEGG R07176

2. hydrogen-sulfide:NADP+ oxidoreductase, EC 1.8.1.2, 1.8.2.2
   3 H2O + 3 NADP + H2S <=> 3 NADPH + 3 H+ + Sulfite  (cytosol)
   Genes: ZOBGAL_RS01425 and ZOBGAL_RS01430
   KEGG R00858

3. adenosine 3',5'-bisphosphate,sulfite:oxidized-thioredoxin oxidoreductase (3'-phosphoadenosine-5'-phosphosulfate -forming), EC 1.8.4.8
   3-phosphoadenylylsulfate + trdrd => Adenosine 3-5-bisphosphate + H+ + Sulfite + trdox  (cytosol)
   Genes: ZOBGAL_RS03990
   KEGG R02021